SRR9222326.asm1 (Gibbons-Lab/2021_microbiome_course_data): Polyprenyl Metabolism
Organism: an organism or community that the file does not name
6 reactions and 3 genes.
The model file names no subsystems; reactions are grouped by the subsystem or pathway that their identifiers have in BiGG, VMH, KEGG or MetaCyc, so a group may be only a fragment of its pathway.

1. DCPDPS
   Farnesyl diphosphate + 7 Isopentenyl diphosphate -> (E,E,E,E,E,E,E,Z,Z) Decaprenyl diphosphate + 7 Diphosphate  (cytosol)

2. UDPDPS2
   (E,E,E,E,E,E,E,Z,Z) Decaprenyl diphosphate + Isopentenyl diphosphate + H+ -> Diphosphate + Undecaprenyl diphosphate  (cytosol)
   Genes: k141_127_152

3. Decaprenyl synthase, EC 2.5.1.91
   Farnesyl diphosphate + 7 Isopentenyl diphosphate -> All trans Decaprenyl diphosphate + 7 Diphosphate  (cytosol)
   Genes: k141_122_67 or k141_127_152

4. Undecaprenyl-diphosphate synthase
   All trans Decaprenyl diphosphate + Isopentenyl diphosphate + H+ -> Diphosphate + Undecaprenyl diphosphate  (cytosol)
   Genes: k141_127_152

5. IPDPUDCT
   Geranylgeranyl diphosphate + 7 Isopentenyl diphosphate + H+ -> 7 Diphosphate + Undecaprenyl diphosphate  (cytosol)
   Genes: k141_127_152

6. 2C-methyl-D-erythritol 2,4 cyclodiphosphate dehydratase
   2-C-methyl-D-erythritol 2,4-cyclodiphosphate + H+ -> 1-hydroxy-2-methyl-2-(E)-butenyl 4-diphosphate + H2O  (cytosol)
   Genes: k141_0_86